Citrobacter_youngae_Metacyc (JunGeng/Microbiota-D3): muropeptide degradation
Organism: Citrobacter youngae
4 reactions and 6 genes.

- L-alanyl-gamma-D-glutamyl-meso-2,6-diaminopimeloyl-D-alanine + H2O → D-alanine + L-alanyl-gamma-D-glutamyl-meso-diaminopimelate in the system. peptidoglycan LD-carboxypeptidase;muramoyltetrapeptide carboxypeptidase;L,D-carboxypeptidase (EC 3.4.17.13), encoded by mepS or QRZ63_RS09565 or WP_124020937.1.
- L-alanyl-gamma-D-glutamyl-meso-diaminopimelate + H2O → L-alanyl-D-glutamate + meso-diaminopimelate in the system. murein tripeptide amidase, encoded by mpaA.
- L-alanyl-D-glutamate ⇌ L-alanyl-L-glutamate in the system. L-Ala-D/L-Glu epimerase (EC 5.1.1.20), encoded by WP_048211524.1.
- L-alanyl-L-glutamate + H2O → L-glutamate + L-alanine in the system. alanylglutamate dipeptidase (EC 3.4.13.18), encoded by pepD.

Genes: mpaA, pepD, WP_048211524.1, mepS, QRZ63_RS09565, WP_124020937.1